Cysteine and methionine metabolism in Yarrowia lipolytica
Subsystem of v4.1.2 (JBiaggi/GECKO), a genome-scale metabolic model of Yarrowia lipolytica. It holds 91 reactions and 35 genes.

1. 2,3-diketo-5-methylthio-1-phosphopentane degradation reaction (y000013), EC 1.13.11.54, 3.1.3.77
   0.0116067 prot_Q6C8V1 + 0.00917751 prot_Q6CH03 + 5-(methylsulfanyl)-2,3-dioxopentyl phosphate + 3 H2O => 4-methylthio-2-oxobutanoate + formate + 6 H+ + phosphate  (cytoplasm)
   Genes: YALI0D16797g and YALI0A14498g
   Evidence: PMID 14506228
   Note: Reaction included due to orthology with S. cerevisiae gene, added by getModelFromHomology

2. 2-oxo-4-methyl-3-carboxypentanoate decarboxylation (y000029), EC 2.6.1.42
   0.666667 prot_Q6C120 + (2S)-2-isopropyl-3-oxosuccinate + H+ => 4-methyl-2-oxopentanoate + carbon dioxide  (cytoplasm)
   Genes: YALI0F19910g
   KEGG R01652
   Note: Reaction included due to orthology and bidirectional BLAST with S. cerevisiae gene, added by getModelFromHomology

3. leucine transaminase (reversible) (y000699_REV), EC 2.6.1.42
   0.0105721 prot_Q6C120 + 4-methyl-2-oxopentanoate + L-glutamate => 2-oxoglutarate + L-leucine  (cytoplasm)
   Genes: YALI0F19910g
   Evidence: PMID 9748245
   KEGG R01090
   Note: Reaction included due to orthology and bidirectional BLAST with S. cerevisiae gene, added by getModelFromHomology

4. 2-aminoadipate transaminase (reversible) (y000018_REV_EXP_1), EC 2.6.1.39, 2.6.1.57, 2.6.1.7
   1.73809 prot_Q6C6L9 + 2-oxoglutarate + L-2-aminoadipate => 2-oxoadipic acid + L-glutamate  (cytoplasm)
   Genes: YALI0E08360g
   Evidence: PMID 10714900, 19342587
   KEGG R01939
   Note: Reaction included due to orthology and bidirectional BLAST with S. cerevisiae gene, added by getModelFromHomology

5. 2-aminoadipate transaminase (y000018_EXP_1), EC 2.6.1.39, 2.6.1.57, 2.6.1.7
   1.52036 prot_Q6C6L9 + 2-oxoadipic acid + L-glutamate => 2-oxoglutarate + L-2-aminoadipate  (cytoplasm)
   Genes: YALI0E08360g
   Evidence: PMID 10714900, 19342587
   KEGG R01939
   Note: Reaction included due to orthology and bidirectional BLAST with S. cerevisiae gene, added by getModelFromHomology

6. 2-aminoadipate transaminase (reversible) (y000018_REV_EXP_2), EC 2.6.1.39, 2.6.1.57, 2.6.1.7
   0.027448 prot_Q6C551 + 2-oxoglutarate + L-2-aminoadipate => 2-oxoadipic acid + L-glutamate  (cytoplasm)
   Genes: YALI0E20977g
   Evidence: PMID 10714900, 19342587
   KEGG R01939
   Note: Reaction included due to orthology and bidirectional BLAST with S. cerevisiae gene, added by getModelFromHomology

7. 2-aminoadipate transaminase (y000018_EXP_2), EC 2.6.1.39, 2.6.1.57, 2.6.1.7
   0.0739788 prot_Q6C551 + 2-oxoadipic acid + L-glutamate => 2-oxoglutarate + L-2-aminoadipate  (cytoplasm)
   Genes: YALI0E20977g
   Evidence: PMID 10714900, 19342587
   KEGG R01939
   Note: Reaction included due to orthology and bidirectional BLAST with S. cerevisiae gene, added by getModelFromHomology

8. 2-aminoadipate transaminase (reversible) (y000018_REV_EXP_3), EC 2.6.1.39, 2.6.1.57, 2.6.1.7
   1.77434 prot_Q6C490 + 2-oxoglutarate + L-2-aminoadipate => 2-oxoadipic acid + L-glutamate  (cytoplasm)
   Genes: YALI0E28787g
   Evidence: PMID 10714900, 19342587
   KEGG R01939
   Note: Reaction included due to orthology and bidirectional BLAST with S. cerevisiae gene, added by getModelFromHomology

9. 2-aminoadipate transaminase (y000018_EXP_3), EC 2.6.1.39, 2.6.1.57, 2.6.1.7
   8.64733 prot_Q6C490 + 2-oxoadipic acid + L-glutamate => 2-oxoglutarate + L-2-aminoadipate  (cytoplasm)
   Genes: YALI0E28787g
   Evidence: PMID 10714900, 19342587
   KEGG R01939
   Note: Reaction included due to orthology and bidirectional BLAST with S. cerevisiae gene, added by getModelFromHomology

10. aspartate transaminase (y000216_EXP_1), EC 2.6.1.1
   0.0249413 prot_Q6CFZ7 + 2-oxoglutarate + L-aspartate => L-glutamate + oxaloacetate  (cytoplasm)
   Genes: YALI0B02178g
   Evidence: PMID 1859361
   KEGG R00355
   Note: Reaction included due to bidirectional BLAST with S. cerevisiae gene, added by getModelFromHomology

11. aspartate transaminase (reversible) (y000216_REV_EXP_1), EC 2.6.1.1
   0.0197297 prot_Q6CFZ7 + L-glutamate + oxaloacetate => 2-oxoglutarate + L-aspartate  (cytoplasm)
   Genes: YALI0B02178g
   Evidence: PMID 1859361
   KEGG R00355
   Note: Reaction included due to bidirectional BLAST with S. cerevisiae gene, added by getModelFromHomology

12. aspartate transaminase (y000216_EXP_2), EC 2.6.1.1
   0.0247474 prot_Q6BZZ9 + 2-oxoglutarate + L-aspartate => L-glutamate + oxaloacetate  (cytoplasm)
   Genes: YALI0F29337g
   Evidence: PMID 1859361
   KEGG R00355
   Note: Reaction included due to bidirectional BLAST with S. cerevisiae gene, added by getModelFromHomology

13. aspartate transaminase (reversible) (y000216_REV_EXP_2), EC 2.6.1.1
   0.0195763 prot_Q6BZZ9 + L-glutamate + oxaloacetate => 2-oxoglutarate + L-aspartate  (cytoplasm)
   Genes: YALI0F29337g
   Evidence: PMID 1859361
   KEGG R00355
   Note: Reaction included due to bidirectional BLAST with S. cerevisiae gene, added by getModelFromHomology

14. isoleucine transaminase (y000663), EC 2.6.1.42
   0.0105721 prot_Q6C120 + 2-oxoglutarate + L-isoleucine => (S)-3-methyl-2-oxopentanoate + L-glutamate  (cytoplasm)
   Genes: YALI0F19910g
   Evidence: PMID 8798704
   KEGG R02199
   Note: Reaction included due to orthology and bidirectional BLAST with S. cerevisiae gene, added by getModelFromHomology

15. isoleucine transaminase (reversible) (y000663_REV), EC 2.6.1.42
   0.0105721 prot_Q6C120 + (S)-3-methyl-2-oxopentanoate + L-glutamate => 2-oxoglutarate + L-isoleucine  (cytoplasm)
   Genes: YALI0F19910g
   Evidence: PMID 8798704
   KEGG R02199
   Note: Reaction included due to orthology and bidirectional BLAST with S. cerevisiae gene, added by getModelFromHomology

16. L-erythro-4-hydroxyglutamate:2-oxoglutarate aminotransferase (y000681_EXP_1), EC 2.6.1.1
   0.0410524 prot_Q6CFZ7 + 2-oxoglutarate + erythro-4-hydroxy-L-glutamic acid => 4-hydroxy-2-oxoglutarate + L-glutamate  (cytoplasm)
   Genes: YALI0B02178g
   Note: Reaction included due to bidirectional BLAST with S. cerevisiae gene, added by getModelFromHomology

17. gamma-glutamylcysteine synthetase (y000460), EC 6.3.2.2
   0.00195886 prot_Q6C433 + ATP + L-cysteine + L-glutamate => ADP + H+ + L-gamma-glutamyl-L-cysteine + phosphate  (cytoplasm)
   Genes: YALI0E30129g
   KEGG R00894
   Note: Reaction included due to orthology and bidirectional BLAST with S. cerevisiae gene, added by getModelFromHomology

18. glutathione synthetase (y000485), EC 6.3.2.3
   0.276465 prot_Q6CBL1 + ATP + L-gamma-glutamyl-L-cysteine + L-glycine => ADP + glutathione + H+ + phosphate  (cytoplasm)
   Genes: YALI0C17831g
   KEGG R00497
   Note: Reaction included due to orthology and bidirectional BLAST with S. cerevisiae gene, added by getModelFromHomology

19. phenylalanine transaminase (reversible) (y000851_REV), EC 2.6.1.39, 2.6.1.57
   0.0739788 prot_Q6C551 + keto-phenylpyruvate + L-glutamate => 2-oxoglutarate + L-phenylalanine  (cytoplasm)
   Genes: YALI0E20977g
   Evidence: PMID 9491082, 9491083
   KEGG R00694
   Note: Reaction included due to orthology and bidirectional BLAST with S. cerevisiae gene, added by getModelFromHomology

20. L-erythro-4-hydroxyglutamate:2-oxoglutarate aminotransferase (y000681_EXP_2), EC 2.6.1.1
   0.0407333 prot_Q6BZZ9 + 2-oxoglutarate + erythro-4-hydroxy-L-glutamic acid => 4-hydroxy-2-oxoglutarate + L-glutamate  (cytoplasm)
   Genes: YALI0F29337g
   Note: Reaction included due to bidirectional BLAST with S. cerevisiae gene, added by getModelFromHomology

21. tyrosine transaminase (y001063), EC 2.6.1.39, 2.6.1.57
   0.0739788 prot_Q6C551 + 3-(4-hydroxyphenyl)pyruvate + L-glutamate => 2-oxoglutarate + L-tyrosine  (cytoplasm)
   Genes: YALI0E20977g
   Evidence: PMID 9491082, 9491083
   KEGG R00734
   Note: Reaction included due to orthology and bidirectional BLAST with S. cerevisiae gene, added by getModelFromHomology

22. leucine transaminase (y000699), EC 2.6.1.42
   0.0126559 prot_Q6C120 + 2-oxoglutarate + L-leucine => 4-methyl-2-oxopentanoate + L-glutamate  (cytoplasm)
   Genes: YALI0F19910g
   Evidence: PMID 9748245
   KEGG R01090
   Note: Reaction included due to orthology and bidirectional BLAST with S. cerevisiae gene, added by getModelFromHomology

23. valine transaminase (reversible) (y001087_REV), EC 2.6.1.42
   0.0105721 prot_Q6C120 + 3-methyl-2-oxobutanoate + L-glutamate => 2-oxoglutarate + L-valine  (cytoplasm)
   Genes: YALI0F19910g
   Evidence: PMID 9748245
   KEGG R01214
   Note: Reaction included due to orthology and bidirectional BLAST with S. cerevisiae gene, added by getModelFromHomology

24. phenylalanine transaminase (y000851), EC 2.6.1.39, 2.6.1.57
   0.0129463 prot_Q6C551 + 2-oxoglutarate + L-phenylalanine => keto-phenylpyruvate + L-glutamate  (cytoplasm)
   Genes: YALI0E20977g
   Evidence: PMID 9491082, 9491083
   KEGG R00694
   Note: Reaction included due to orthology and bidirectional BLAST with S. cerevisiae gene, added by getModelFromHomology

25. tryptophan transaminase (y001056), EC 2.6.1.39, 2.6.1.57
   0.027448 prot_Q6C551 + 2-oxoglutarate + L-tryptophan => indole-3-pyruvate + L-glutamate  (cytoplasm)
   Genes: YALI0E20977g
   Evidence: PMID 9491082, 9491083
   KEGG R00684
   Note: Reaction included due to orthology and bidirectional BLAST with S. cerevisiae gene, added by getModelFromHomology

26. tyrosine transaminase (reversible) (y001063_REV), EC 2.6.1.39, 2.6.1.57
   0.0269715 prot_Q6C551 + 2-oxoglutarate + L-tyrosine => 3-(4-hydroxyphenyl)pyruvate + L-glutamate  (cytoplasm)
   Genes: YALI0E20977g
   Evidence: PMID 9491082, 9491083
   KEGG R00734
   Note: Reaction included due to orthology and bidirectional BLAST with S. cerevisiae gene, added by getModelFromHomology

27. valine transaminase (y001087), EC 2.6.1.42
   0.00919498 prot_Q6C120 + 2-oxoglutarate + L-valine => 3-methyl-2-oxobutanoate + L-glutamate  (cytoplasm)
   Genes: YALI0F19910g
   Evidence: PMID 9748245
   KEGG R01214
   Note: Reaction included due to orthology and bidirectional BLAST with S. cerevisiae gene, added by getModelFromHomology

28. aspartate kinase (y000215), EC 2.7.2.4
   0.0670277 prot_Q6C9F1 + ATP + L-aspartate => 4-phospho-L-aspartate + ADP  (cytoplasm)
   Genes: YALI0D11704g
   Evidence: PMID 9315655
   KEGG R00480
   Note: Reaction included due to orthology and bidirectional BLAST with S. cerevisiae gene, added by getModelFromHomology

29. aspartate-semialdehyde dehydrogenase (y000219), EC 1.2.1.11
   1.50397 prot_Q6C968 + 4-phospho-L-aspartate + H+ + NADPH => L-aspartate 4-semialdehyde + NADP(+) + phosphate  (cytoplasm)
   Genes: YALI0D13596g
   Evidence: PMID 2570346
   KEGG R02291
   Note: Reaction included due to orthology and bidirectional BLAST with S. cerevisiae gene, added by getModelFromHomology

30. homoserine dehydrogenase (NADH) (y000546), EC 1.1.1.3
   0.297564 prot_Q6CAP2 + H+ + L-aspartate 4-semialdehyde + NADH => L-homoserine + NAD  (cytoplasm)
   Genes: YALI0D01089g
   Evidence: PMID 8500624, 11341914
   KEGG R01775
   Note: Reaction included due to orthology and bidirectional BLAST with S. cerevisiae gene, added by getModelFromHomology

31. homoserine O-trans-acetylase (y000549), EC 2.3.1.31
   0.40134 prot_Q6C7H3 + acetyl-CoA + L-homoserine => coenzyme A + O-acetyl-L-homoserine  (cytoplasm)
   Genes: YALI0E00836g
   Evidence: PMID 16232856
   KEGG R01776
   Note: Reaction included due to orthology and bidirectional BLAST with S. cerevisiae gene, added by getModelFromHomology

32. cystathionine gamma-synthase (y000311), EC 2.5.1.48
   0.141781 prot_Q6C8S4 + L-cysteine + O-acetyl-L-homoserine => acetate + H+ + L-cystathionine  (cytoplasm)
   Genes: YALI0D17402g
   Evidence: PMID 10821189
   KEGG R03217
   Note: Reaction included due to orthology and bidirectional BLAST with S. cerevisiae gene, added by getModelFromHomology

33. cystathionine b-lyase (y000308), EC 4.4.1.8
   0.5304 prot_Q6CAR4 + H2O + L-cystathionine => ammonium + L-homocysteine + pyruvate  (cytoplasm)
   Genes: YALI0D00605g
   Evidence: PMID 10922376
   Note: Reaction included due to orthology and bidirectional BLAST with S. cerevisiae gene, added by getModelFromHomology

34. 5-methyltetrahydropteroyltriglutamate-homocysteine S-methyltransferase (y000085), EC 2.1.1.14
   8.2962 prot_Q6C638 + 5-methyltetrahydropteroyltri-L-glutamic acid + L-homocysteine => L-methionine + tetrahydropteroyltri-L-glutamic acid  (cytoplasm)
   Genes: YALI0E12683g
   Evidence: PMID 3542720
   KEGG R04405
   Note: Reaction included due to orthology and bidirectional BLAST with S. cerevisiae gene, added by getModelFromHomology

35. methionine adenosyltransferase (y000726), EC 2.5.1.6
   0.913652 prot_Q6CEM5 + ATP + H2O + L-methionine => diphosphate + phosphate + S-adenosyl-L-methionine  (cytoplasm)
   Genes: YALI0B14509g
   Evidence: PMID 194884
   KEGG R00177
   Note: Reaction included due to orthology and bidirectional BLAST with S. cerevisiae gene, added by getModelFromHomology

36. adenosylmethionine decarboxylase (y000145), EC 4.1.1.50
   7.59804 prot_Q6C579 + H+ + S-adenosyl-L-methionine => carbon dioxide + S-adenosylmethioninamine  (cytoplasm)
   Genes: YALI0E20361g
   Evidence: PMID 3087344
   KEGG R00178
   Note: Reaction included due to orthology with S. cerevisiae gene, added by getModelFromHomology

37. spermidine synthase (y001001_EXP_1), EC 2.5.1.16
   0.566629 prot_Q6C706 + putrescine + S-adenosylmethioninamine => 5'-S-methyl-5'-thioadenosine + H+ + spermidine  (cytoplasm)
   Genes: YALI0E04763g
   KEGG R01920

38. 5'-methylthioadenosine phosphorylase (y000075), EC 2.4.2.28
   1.89445 prot_Q6CES3 + 5'-S-methyl-5'-thioadenosine + phosphate => adenine + S-methyl-5-thio-alpha-D-ribose 1-phosphate  (cytoplasm)
   Genes: YALI0B13420g
   Evidence: PMID 14506228
   KEGG R01402
   Note: Reaction included due to orthology and bidirectional BLAST with S. cerevisiae gene, added by getModelFromHomology

39. spermine synthase (y001002_EXP_1), EC 2.5.1.22
   0.60277 prot_Q6C706 + S-adenosylmethioninamine + spermidine => 5'-S-methyl-5'-thioadenosine + H+ + spermine  (cytoplasm)
   Genes: YALI0E04763g
   KEGG R02869

40. spermine synthase (y001002_EXP_2), EC 2.5.1.22
   0.402019 prot_Q6C3P7 + S-adenosylmethioninamine + spermidine => 5'-S-methyl-5'-thioadenosine + H+ + spermine  (cytoplasm)
   Genes: YALI0E33143g
   KEGG R02869

41. spermidine synthase (y001001_EXP_2), EC 2.5.1.16
   0.402019 prot_Q6C3P7 + putrescine + S-adenosylmethioninamine => 5'-S-methyl-5'-thioadenosine + H+ + spermidine  (cytoplasm)
   Genes: YALI0E33143g
   KEGG R01920

42. homocysteine S-methyltransferase (y000544), EC 2.1.1.10
   256.54 prot_Q6C0D6 + L-homocysteine + S-adenosyl-L-methionine => H+ + L-methionine + S-adenosyl-L-homocysteine  (cytoplasm)
   Genes: YALI0F25641g
   Evidence: PMID 11013242
   KEGG R00650
   Note: Reaction included due to orthology with S. cerevisiae gene, added by getModelFromHomology

43. adenosylhomocysteinase (y000144), EC 3.3.1.1
   3.02723 prot_Q6C211 + H2O + S-adenosyl-L-homocysteine => adenosine + L-homocysteine  (cytoplasm)
   Genes: YALI0F11759g
   Evidence: PMID 15556636
   KEGG R00192
   Note: Reaction included due to orthology and bidirectional BLAST with S. cerevisiae gene, added by getModelFromHomology

44. cystathionine beta-synthase (y000309), EC 4.2.1.22
   0.750388 prot_Q6C6J2 + L-homocysteine + L-serine => H2O + L-cystathionine  (cytoplasm)
   Genes: YALI0E09108g
   Evidence: PMID 10766767
   KEGG R01290
   Note: Reaction included due to orthology and bidirectional BLAST with S. cerevisiae gene, added by getModelFromHomology

45. cystathionine g-lyase (y000310_EXP_1), EC 4.4.1.1
   0.5304 prot_Q6CAR4 + H2O + L-cystathionine => 2-oxobutanoate + ammonium + L-cysteine  (cytoplasm)
   Genes: YALI0D00605g
   Evidence: PMID 1577698

46. O-succinylhomoserine lyase (L-cysteine) (y000815_EXP_1), EC 4.4.1.1
   0.190688 prot_Q6CAR4 + L-cysteine + O-succinyl-L-homoserine => H+ + L-cystathionine + succinate  (cytoplasm)
   Genes: YALI0D00605g
   Evidence: PMID 8511969
   KEGG R03260

47. cystathionine g-lyase (y000310_EXP_2), EC 4.4.1.1
   0.657529 prot_Q6C2Q9 + H2O + L-cystathionine => 2-oxobutanoate + ammonium + L-cysteine  (cytoplasm)
   Genes: YALI0F05874g
   Evidence: PMID 1577698

48. O-succinylhomoserine lyase (L-cysteine) (y000815_EXP_2), EC 4.4.1.1
   0.293138 prot_Q6C2Q9 + L-cysteine + O-succinyl-L-homoserine => H+ + L-cystathionine + succinate  (cytoplasm)
   Genes: YALI0F05874g
   Evidence: PMID 8511969
   KEGG R03260

49. O-succinylhomoserine lyase (L-cysteine) (reversible) (y000815_REV_EXP_1), EC 4.4.1.1
   0.491772 prot_Q6CAR4 + H+ + L-cystathionine + succinate => L-cysteine + O-succinyl-L-homoserine  (cytoplasm)
   Genes: YALI0D00605g
   Evidence: PMID 8511969
   KEGG R03260

50. O-succinylhomoserine lyase (elimination) (y200008_EXP_1), EC 2.5.1.48
   2.48853 prot_Q6CB42 + O-succinyl-L-homoserine => 2-oxobutanoate + ammonium + succinate  (cytoplasm)
   Genes: YALI0C22088g
   Note: Reaction curated by previous model reconstruction (iNL895, iYL619_PCP, etc.)

51. O-succinylhomoserine lyase (L-cysteine) (reversible) (y000815_REV_EXP_2), EC 4.4.1.1
   0.649307 prot_Q6C2Q9 + H+ + L-cystathionine + succinate => L-cysteine + O-succinyl-L-homoserine  (cytoplasm)
   Genes: YALI0F05874g
   Evidence: PMID 8511969
   KEGG R03260

52. O-succinylhomoserine lyase (elimination) (y200008_EXP_2), EC 2.5.1.48
   0.141781 prot_Q6C8S4 + O-succinyl-L-homoserine => 2-oxobutanoate + ammonium + succinate  (cytoplasm)
   Genes: YALI0D17402g
   Note: Reaction curated by previous model reconstruction (iNL895, iYL619_PCP, etc.)

53. methionine synthase (y000727), EC 2.1.1.14
   11.0399 prot_Q6C638 + 5-methyltetrahydrofolate + L-homocysteine => H+ + L-methionine + THF  (cytoplasm)
   Genes: YALI0E12683g
   Evidence: PMID 16083849
   KEGG R00946
   Note: Reaction included due to orthology and bidirectional BLAST with S. cerevisiae gene, added by getModelFromHomology

54. O-acetylhomoserine (thiol)-lyase (y000812), EC 2.5.1.47, 2.5.1.49
   1.01069 prot_Q6C7U9 + methanethiol + O-acetyl-L-homoserine => acetate + H+ + L-methionine  (cytoplasm)
   Genes: YALI0D25168g
   Evidence: PMID 15042590
   KEGG R00651
   Note: Reaction included due to orthology and bidirectional BLAST with S. cerevisiae gene, added by getModelFromHomology

55. O-acetylhomoserine (thiol)-lyase (y000813), EC 2.5.1.47, 2.5.1.49
   1.06461 prot_Q6C7U9 + hydrogen sulfide + O-acetyl-L-homoserine => acetate + H+ + L-homocysteine  (cytoplasm)
   Genes: YALI0D25168g
   Evidence: PMID 15042590
   KEGG R01287
   Note: Reaction included due to orthology and bidirectional BLAST with S. cerevisiae gene, added by getModelFromHomology

56. homoserine dehydrogenase (NADP) (y000547), EC 1.1.1.3
   0.297564 prot_Q6CAP2 + H+ + L-aspartate 4-semialdehyde + NADPH => L-homoserine + NADP(+)  (cytoplasm)
   Genes: YALI0D01089g
   Evidence: PMID 8500624
   KEGG R01775
   Note: Reaction included due to orthology and bidirectional BLAST with S. cerevisiae gene, added by getModelFromHomology

57. malate dehydrogenase, cytoplasmic (reversible) (y000714_REV), EC 1.1.1.37
   7.91575e-05 prot_Q6C5X9 + H+ + NADH + oxaloacetate => (S)-malate + NAD  (cytoplasm)
   Genes: YALI0E14190g
   Evidence: PMID 11914276
   KEGG R00342
   Note: Reaction included due to bidirectional BLAST with S. cerevisiae gene, added by getModelFromHomology

58. malate dehydrogenase, cytoplasmic (y000714), EC 1.1.1.37
   0.00843607 prot_Q6C5X9 + (S)-malate + NAD => H+ + NADH + oxaloacetate  (cytoplasm)
   Genes: YALI0E14190g
   Evidence: PMID 11914276
   KEGG R00342
   Note: Reaction included due to bidirectional BLAST with S. cerevisiae gene, added by getModelFromHomology

59. 2-oxo-4-methyl-3-carboxypentanoate decarboxylation (y000030), EC 2.6.1.42
   39.9625 prot_Q6CAN4 [cytoplasm] + (2S)-2-isopropyl-3-oxosuccinate [mitochondrion] + H+ [mitochondrion] => 4-methyl-2-oxopentanoate [mitochondrion] + carbon dioxide [mitochondrion]
   Genes: YALI0D01265g
   KEGG R01652
   Note: Reaction included due to orthology and bidirectional BLAST with S. cerevisiae gene, added by getModelFromHomology

60. leucine transaminase (reversible) (y000700_REV), EC 2.6.1.42
   0.0110036 prot_Q6CAN4 [cytoplasm] + 4-methyl-2-oxopentanoate [mitochondrion] + L-glutamate [mitochondrion] => 2-oxoglutarate [mitochondrion] + L-leucine [mitochondrion]
   Genes: YALI0D01265g
   Evidence: PMID 8798704
   KEGG R01090
   Note: Reaction included due to orthology and bidirectional BLAST with S. cerevisiae gene, added by getModelFromHomology

61. isoleucine transaminase (y000664), EC 2.6.1.42
   0.0110036 prot_Q6CAN4 [cytoplasm] + 2-oxoglutarate [mitochondrion] + L-isoleucine [mitochondrion] => (S)-3-methyl-2-oxopentanoate [mitochondrion] + L-glutamate [mitochondrion]
   Genes: YALI0D01265g
   Evidence: PMID 8798704
   KEGG R02199
   Note: Reaction included due to orthology and bidirectional BLAST with S. cerevisiae gene, added by getModelFromHomology

62. isoleucine transaminase (reversible) (y000664_REV), EC 2.6.1.42
   0.0110036 prot_Q6CAN4 [cytoplasm] + (S)-3-methyl-2-oxopentanoate [mitochondrion] + L-glutamate [mitochondrion] => 2-oxoglutarate [mitochondrion] + L-isoleucine [mitochondrion]
   Genes: YALI0D01265g
   Evidence: PMID 8798704
   KEGG R02199
   Note: Reaction included due to orthology and bidirectional BLAST with S. cerevisiae gene, added by getModelFromHomology

63. L-erythro-4-hydroxyglutamate:2-oxoglutarate aminotransferase (y000682_EXP_1), EC 2.6.1.1
   0.0410524 prot_Q6CFZ7 [cytoplasm] + 2-oxoglutarate [mitochondrion] + erythro-4-hydroxy-L-glutamic acid [mitochondrion] => 4-hydroxy-2-oxoglutarate [mitochondrion] + L-glutamate [mitochondrion]
   Genes: YALI0B02178g
   Note: Reaction included due to orthology with S. cerevisiae gene

64. aspartate transaminase (y000217_EXP_1), EC 2.6.1.1
   0.0197297 prot_Q6CFZ7 [cytoplasm] + L-glutamate [mitochondrion] + oxaloacetate [mitochondrion] => 2-oxoglutarate [mitochondrion] + L-aspartate [mitochondrion]
   Genes: YALI0B02178g
   Evidence: PMID 1482685
   KEGG R00355
   Note: Reaction included due to orthology with S. cerevisiae gene

65. L-erythro-4-hydroxyglutamate:2-oxoglutarate aminotransferase (y000682_EXP_2), EC 2.6.1.1
   0.0407333 prot_Q6BZZ9 [cytoplasm] + 2-oxoglutarate [mitochondrion] + erythro-4-hydroxy-L-glutamic acid [mitochondrion] => 4-hydroxy-2-oxoglutarate [mitochondrion] + L-glutamate [mitochondrion]
   Genes: YALI0F29337g
   Note: Reaction included due to orthology with S. cerevisiae gene

66. aspartate transaminase (y000217_EXP_2), EC 2.6.1.1
   0.0195763 prot_Q6BZZ9 [cytoplasm] + L-glutamate [mitochondrion] + oxaloacetate [mitochondrion] => 2-oxoglutarate [mitochondrion] + L-aspartate [mitochondrion]
   Genes: YALI0F29337g
   Evidence: PMID 1482685
   KEGG R00355
   Note: Reaction included due to orthology with S. cerevisiae gene

67. leucine transaminase (y000700), EC 2.6.1.42
   0.0131725 prot_Q6CAN4 [cytoplasm] + 2-oxoglutarate [mitochondrion] + L-leucine [mitochondrion] => 4-methyl-2-oxopentanoate [mitochondrion] + L-glutamate [mitochondrion]
   Genes: YALI0D01265g
   Evidence: PMID 8798704
   KEGG R01090
   Note: Reaction included due to orthology and bidirectional BLAST with S. cerevisiae gene, added by getModelFromHomology

68. valine transaminase, mitochondiral (reversible) (y001088_REV), EC 2.6.1.42
   0.0110036 prot_Q6CAN4 [cytoplasm] + 3-methyl-2-oxobutanoate [mitochondrion] + L-glutamate [mitochondrion] => 2-oxoglutarate [mitochondrion] + L-valine [mitochondrion]
   Genes: YALI0D01265g
   Evidence: PMID 9748245
   KEGG R01214
   Note: Reaction included due to orthology and bidirectional BLAST with S. cerevisiae gene, added by getModelFromHomology

69. valine transaminase, mitochondiral (y001088), EC 2.6.1.42
   0.0095703 prot_Q6CAN4 [cytoplasm] + 2-oxoglutarate [mitochondrion] + L-valine [mitochondrion] => 3-methyl-2-oxobutanoate [mitochondrion] + L-glutamate [mitochondrion]
   Genes: YALI0D01265g
   Evidence: PMID 9748245
   KEGG R01214
   Note: Reaction included due to orthology and bidirectional BLAST with S. cerevisiae gene, added by getModelFromHomology

70. cysteine synthase (y000312), EC 2.5.1.47, 2.5.1.49
   0.0550659 prot_Q6C7U9 + hydrogen sulfide + O-acetyl-L-serine => acetate + H+ + L-cysteine  (cytoplasm)
   Genes: YALI0D25168g
   Evidence: PMID 21623372, 7765825
   KEGG R00897
   Note: Reaction included due to orthology and bidirectional BLAST with S. cerevisiae gene, added by getModelFromHomology

71. L-serine deaminase (y000689), EC 4.3.1.17, 4.3.1.19
   0.0165114 prot_Q6C6D8 + L-serine => ammonium + pyruvate  (cytoplasm)
   Genes: YALI0E10307g
   Evidence: PMID 2194168
   Note: Reaction included due to bidirectional BLAST with S. cerevisiae gene, added by getModelFromHomology

72. L-threonine deaminase (y000692), EC 4.3.1.17, 4.3.1.19
   0.919921 prot_Q6C6D8 + L-threonine => 2-oxobutanoate + ammonium  (cytoplasm)
   Genes: YALI0E10307g
   Evidence: PMID 1628804
   Note: Reaction included due to bidirectional BLAST with S. cerevisiae gene, added by getModelFromHomology

73. purine-nucleoside phosphorylase (y000943), EC 2.4.2.1, 2.4.2.28, 3.2.2.3
   0.0779856 prot_Q6BZX6 + 0.0876981 prot_Q6C307 + 0.0839544 prot_Q6CES3 + nicotinamide ribose + phosphate => alpha-D-ribose 1-phosphate + H+ + nicotinamide  (cytoplasm)
   Genes: YALI0F03597g and YALI0B13420g and YALI0F30129g
   Evidence: PMID 17482543
   Note: Reaction included due to orthology and bidirectional BLAST with S. cerevisiae gene, added by getModelFromHomology

74. L-Serine hydro-lyase (y300068_EXP_1), EC 4.3.1.17
   0.0165114 prot_Q6C6D8 + L-serine => dehydroalanine + H2O  (cytoplasm)
   Genes: YALI0E10307g
   Note: Reaction included from KEGG

75. L-Serine hydro-lyase (y300068_EXP_2), EC 4.3.1.17
   0.0185033 prot_Q6CEE8 + L-serine => dehydroalanine + H2O  (cytoplasm)
   Genes: YALI0B16214g
   Note: Reaction included from KEGG

76. aspartate transaminase (y000218_EXP_1), EC 2.6.1.1
   0.0249413 prot_Q6CFZ7 [cytoplasm] + 2-oxoglutarate [peroxisome] + L-aspartate [peroxisome] => L-glutamate [peroxisome] + oxaloacetate [peroxisome]
   Genes: YALI0B02178g
   Evidence: PMID 9288922
   KEGG R00355
   Note: Reaction included due to bidirectional BLAST with S. cerevisiae gene, added by getModelFromHomology

77. aspartate transaminase (reversible) (y000218_REV_EXP_1), EC 2.6.1.1
   0.0197297 prot_Q6CFZ7 [cytoplasm] + L-glutamate [peroxisome] + oxaloacetate [peroxisome] => 2-oxoglutarate [peroxisome] + L-aspartate [peroxisome]
   Genes: YALI0B02178g
   Evidence: PMID 9288922
   KEGG R00355
   Note: Reaction included due to bidirectional BLAST with S. cerevisiae gene, added by getModelFromHomology

78. aspartate transaminase (y000218_EXP_2), EC 2.6.1.1
   0.0247474 prot_Q6BZZ9 [cytoplasm] + 2-oxoglutarate [peroxisome] + L-aspartate [peroxisome] => L-glutamate [peroxisome] + oxaloacetate [peroxisome]
   Genes: YALI0F29337g
   Evidence: PMID 9288922
   KEGG R00355
   Note: Reaction included due to bidirectional BLAST with S. cerevisiae gene, added by getModelFromHomology

79. aspartate transaminase (reversible) (y000218_REV_EXP_2), EC 2.6.1.1
   0.0195763 prot_Q6BZZ9 [cytoplasm] + L-glutamate [peroxisome] + oxaloacetate [peroxisome] => 2-oxoglutarate [peroxisome] + L-aspartate [peroxisome]
   Genes: YALI0F29337g
   Evidence: PMID 9288922
   KEGG R00355
   Note: Reaction included due to bidirectional BLAST with S. cerevisiae gene, added by getModelFromHomology

80. L-erythro-4-hydroxyglutamate:2-oxoglutarate aminotransferase (y000683_EXP_1), EC 2.6.1.1
   0.0410524 prot_Q6CFZ7 [cytoplasm] + 2-oxoglutarate [peroxisome] + erythro-4-hydroxy-L-glutamic acid [peroxisome] => 4-hydroxy-2-oxoglutarate [peroxisome] + L-glutamate [peroxisome]
   Genes: YALI0B02178g
   Note: Reaction included due to bidirectional BLAST with S. cerevisiae gene, added by getModelFromHomology

81. tyrosine transaminase (y001065_EXP_1), EC 2.6.1.1
   0.0197297 prot_Q6CFZ7 [cytoplasm] + 3-(4-hydroxyphenyl)pyruvate [peroxisome] + L-glutamate [peroxisome] => 2-oxoglutarate [peroxisome] + L-tyrosine [peroxisome]
   Genes: YALI0B02178g
   KEGG R00734
   Note: Reaction included due to bidirectional BLAST with S. cerevisiae gene, added by getModelFromHomology

82. L-erythro-4-hydroxyglutamate:2-oxoglutarate aminotransferase (y000683_EXP_2), EC 2.6.1.1
   0.0407333 prot_Q6BZZ9 [cytoplasm] + 2-oxoglutarate [peroxisome] + erythro-4-hydroxy-L-glutamic acid [peroxisome] => 4-hydroxy-2-oxoglutarate [peroxisome] + L-glutamate [peroxisome]
   Genes: YALI0F29337g
   Note: Reaction included due to bidirectional BLAST with S. cerevisiae gene, added by getModelFromHomology

83. tyrosine transaminase (y001065_EXP_2), EC 2.6.1.1
   0.0195763 prot_Q6BZZ9 [cytoplasm] + 3-(4-hydroxyphenyl)pyruvate [peroxisome] + L-glutamate [peroxisome] => 2-oxoglutarate [peroxisome] + L-tyrosine [peroxisome]
   Genes: YALI0F29337g
   KEGG R00734
   Note: Reaction included due to bidirectional BLAST with S. cerevisiae gene, added by getModelFromHomology

84. malate dehydrogenase, peroxisomal (reversible) (y000715_REV_EXP_1), EC 1.1.1.37
   8.19513e-05 prot_Q6C8V3 [cytoplasm] + H+ [peroxisome] + NADH [peroxisome] + oxaloacetate [peroxisome] => (S)-malate [peroxisome] + NAD [peroxisome]
   Genes: YALI0D16753g
   Evidence: PMID 9175438
   KEGG R00342
   Note: Reaction included due to bidirectional BLAST with S. cerevisiae gene, added by getModelFromHomology

85. malate dehydrogenase, peroxisomal (y000715_EXP_1), EC 1.1.1.37
   0.00873381 prot_Q6C8V3 [cytoplasm] + (S)-malate [peroxisome] + NAD [peroxisome] => H+ [peroxisome] + NADH [peroxisome] + oxaloacetate [peroxisome]
   Genes: YALI0D16753g
   Evidence: PMID 9175438
   KEGG R00342
   Note: Reaction included due to bidirectional BLAST with S. cerevisiae gene, added by getModelFromHomology

86. malate dehydrogenase, peroxisomal (reversible) (y000715_REV_EXP_2), EC 1.1.1.37
   7.91575e-05 prot_Q6C5X9 [cytoplasm] + H+ [peroxisome] + NADH [peroxisome] + oxaloacetate [peroxisome] => (S)-malate [peroxisome] + NAD [peroxisome]
   Genes: YALI0E14190g
   Evidence: PMID 9175438
   KEGG R00342
   Note: Reaction included due to bidirectional BLAST with S. cerevisiae gene, added by getModelFromHomology

87. malate dehydrogenase, peroxisomal (y000715_EXP_2), EC 1.1.1.37
   0.00843607 prot_Q6C5X9 [cytoplasm] + (S)-malate [peroxisome] + NAD [peroxisome] => H+ [peroxisome] + NADH [peroxisome] + oxaloacetate [peroxisome]
   Genes: YALI0E14190g
   Evidence: PMID 9175438
   KEGG R00342
   Note: Reaction included due to bidirectional BLAST with S. cerevisiae gene, added by getModelFromHomology

88. malate dehydrogenase (y000713_EXP_1), EC 1.1.1.37
   0.00873381 prot_Q6C8V3 [cytoplasm] + (S)-malate [mitochondrion] + NAD [mitochondrion] => H+ [mitochondrion] + NADH [mitochondrion] + oxaloacetate [mitochondrion]
   Genes: YALI0D16753g
   Evidence: PMID 9175438
   KEGG R00342

89. malate dehydrogenase (reversible) (y000713_REV_EXP_1), EC 1.1.1.37
   8.19513e-05 prot_Q6C8V3 [cytoplasm] + H+ [mitochondrion] + NADH [mitochondrion] + oxaloacetate [mitochondrion] => (S)-malate [mitochondrion] + NAD [mitochondrion]
   Genes: YALI0D16753g
   Evidence: PMID 9175438
   KEGG R00342

90. malate dehydrogenase (y000713_EXP_2), EC 1.1.1.37
   0.00843607 prot_Q6C5X9 [cytoplasm] + (S)-malate [mitochondrion] + NAD [mitochondrion] => H+ [mitochondrion] + NADH [mitochondrion] + oxaloacetate [mitochondrion]
   Genes: YALI0E14190g
   Evidence: PMID 9175438
   KEGG R00342

91. malate dehydrogenase (reversible) (y000713_REV_EXP_2), EC 1.1.1.37
   7.91575e-05 prot_Q6C5X9 [cytoplasm] + H+ [mitochondrion] + NADH [mitochondrion] + oxaloacetate [mitochondrion] => (S)-malate [mitochondrion] + NAD [mitochondrion]
   Genes: YALI0E14190g
   Evidence: PMID 9175438
   KEGG R00342

Genes: YALI0D16797g, YALI0A14498g, YALI0E08360g, YALI0E20977g, YALI0E28787g, YALI0F19910g, YALI0D01265g, YALI0B13420g, YALI0E12683g, YALI0F11759g, YALI0E20361g, YALI0D11704g, YALI0B02178g, YALI0F29337g, YALI0D13596g, YALI0D00605g, YALI0E09108g, YALI0F05874g, YALI0D17402g, YALI0D25168g, YALI0E30129g, YALI0C17831g, YALI0F25641g, YALI0D01089g, YALI0E00836g, YALI0E10307g, YALI0D16753g, YALI0E14190g, YALI0B14509g, YALI0F03597g, YALI0F30129g, YALI0E04763g, YALI0E33143g, YALI0C22088g, YALI0B16214g